Path2Models BMID000000142402: Benzoxazinoid biosynthesis
Organism: Pseudomonas putida (strain BIRD-1)
1 reaction and 1 gene.
The model assigns no subsystems; reactions are grouped by the KEGG pathway of their KEGG reaction, so a group may be only a fragment of its pathway. Arrows are two-way because the pipeline did not curate directions.

reaction | equation | compartment | EC | gene rule | PMID
MNXR5141_i: (1S,2R)-1-C-(indol-3-yl)glycerol 3-phosphate D-glyceraldehyde-3-phosphate-lyase | indole + D-glyceraldehyde 3-phosphate <-> (1S,2R)-1-C-(indol-3-yl)glycerol 3-phosphate(2-) | intracellular | 4.1.2.8, 4.2.1.20 | PPUBIRD1_0110 | -